KBase model GCF_001444425.1: Lysine biosynthesis
Organism: Pseudohongiella spirulinae
8 reactions and 5 genes.
The model file names no subsystems; reactions are grouped by the subsystem or pathway that their identifiers have in BiGG, VMH, KEGG or MetaCyc, so a group may be only a fragment of its pathway.

- L-2-Amino-6-oxopimelate → H2O + H+ + tetrahydrodipicolinate in the cytosol. rxn03012 (EC 3.5.99.-), no gene assigned. KEGG R04336.
- CoA + N-Succinyl-L-2-amino-6-oxopimelate → H2O + Succinyl-CoA + tetrahydrodipicolinate in the cytosol. Succinyl-CoA:2,3,4,5-tetrahydropyridine-2,6-dicarboxylate N-succinyltransferase (EC 2.3.1.117), encoded by PS2015_RS07895. KEGG R04365.
- H2O + N-Succinyl-L-2,6-diaminopimelate ⇌ Succinate + LL-2,6-Diaminopimelate in the cytosol. N-Succinyl-LL-2,6-diaminoheptanedioate amidohydrolase (EC 3.5.1.18), encoded by PS2015_RS07900. KEGG R02734.
- LL-2,6-Diaminopimelate ⇌ meso-2,6-Diaminopimelate in the cytosol. LL-2,6-Diaminoheptanedioate 2-epimerase (EC 5.1.1.7), encoded by PS2015_RS02080. KEGG R02735.
- ATP + meso-2,6-Diaminopimelate + UDP-N-acetylmuramoyl-L-alanyl-D-glutamate → ADP + Phosphate + H+ + UDP-N-acetylmuramoyl-L-alanyl-D-gamma-glutamyl-meso-2-6-diaminopimelate in the cytosol. UDP-N-acetylmuramoyl-L-alanyl-D-glutamate:(L)-meso-2,6-diaminoheptanedioate gamma-ligase (ADP-forming) (EC 6.3.2.13), encoded by PS2015_RS11530. KEGG R02788.
- ATP + Ala-Ala + UDP-N-acetylmuramoyl-L-alanyl-D-gamma-glutamyl-meso-2-6-diaminopimelate → ADP + Phosphate + H+ + UDP-N-acetylmuramoyl-L-alanyl-D-glutamyl-6-carboxy-L-lysyl-D-alanyl- D-alanine in the cytosol. UDP-N-acetylmuramoyl-L-alanyl-D-glutamyl-meso-2,6-diaminoheptanedioate:D-alanyl-D-alanine ligase(ADP-forming) (EC 6.3.2.10, 6.3.2.15), no gene assigned. KEGG R04617.
- H+ + meso-2,6-Diaminopimelate → CO2 + L-Lysine in the cytosol. meso-2,6-diaminoheptanedioate carboxy-lyase (L-lysine-forming) (EC 4.1.1.20), encoded by PS2015_RS02085. KEGG R00451.
- NADPH + H+ + Dihydrodipicolinate → NADP + tetrahydrodipicolinate in the cytosol. 2,3,4,5-Tetrahydrodipicolinate:NADP+ oxidoreductase (EC 1.3.1.26), no gene assigned. KEGG R04199.

Genes: PS2015_RS02080, PS2015_RS11530, PS2015_RS02085, PS2015_RS07895, PS2015_RS07900